Alanine and Aspartate Metabolism in an organism or community that the file does not name
Subsystem of iSynCJ816 (hongzhonglu/AlphaGEM), a genome-scale metabolic model of an organism or community that the file does not name. It holds 8 reactions and 13 genes.
The model file names no subsystems; reactions are grouped by the subsystem or pathway that their identifiers have in BiGG, VMH, KEGG or MetaCyc, so a group may be only a fragment of its pathway.

reaction | equation | compartment | EC | gene rule | PMID
Alanine racemase | L-Alanine <-> D-Alanine | cytosol | 5.1.1.1 | SGL_RS15085 | -
Alanine racemase | L-Alanine <-> D-Alanine | cytosol | 5.1.1.1 | SYNPCC7942_RS11185 | -
Aspartyl-tRNA(Asn) amidotransferase | L-Aspartyl-tRNA(Asn) + ATP C10H12N5O13P3 + L-Glutamine + H2O -> ADP C10H12N5O10P2 + L-Asparaginyl-tRNA(Asn) + L-Glutamate + H+ + Phosphate | cytosol | 6.3.5.6 | gatB and gatC and gatA | -
Aspartate transaminase | 2-Oxoglutarate + L-Aspartate <-> L-Glutamate + Oxaloacetate | cytosol | 2.6.1.1 | SGL_RS13785 or SGL_RS16530 | -
Aspartate transaminase | 2-Oxoglutarate + L-Aspartate <-> Oxaloacetate + L-Glutamate | cytosol | 2.6.1.1 | SYNPCC7942_RS12930 | -
Asparagine synthase (glutamine-hydrolysing) | L-Aspartate + ATP C10H12N5O13P3 + L-Glutamine + H2O -> AMP C10H12N5O7P + L-Asparagine + L-Glutamate + H+ + Diphosphate | cytosol | 6.3.5.4 | - | -
L-asparaginase | L-Asparagine + H2O -> L-Aspartate + Ammonium | cytosol | 3.5.1.38, 3.5.5.4, 3.5.1.1 | SYNPCC7942_RS00840 | -
Asparagine synthase (glutamine-hydrolysing) | L-Aspartate + ATP + L-Glutamine + H2O -> AMP C10H12N5O7P + L-Asparagine + L-Glutamate + H+ + Diphosphate | cytosol | 6.3.5.4 | SYNPCC7942_RS00590 and SYNPCC7942_RS10735 and SYNPCC7942_RS11805 and SYNPCC7942_RS06715 | -